A KEGG organism pathway
Organism: Lactobacillus delbrueckii subsp. bulgaricus ATCC 11842 (Prokaryotes > Bacteria > Bacilli > Lactobacillus)
Genes are placed on KEGG's reference pathway by orthology. The organism may not use every step.

Genes:
* rpoB (Ldb0386): DNA-directed RNA polymerase beta chain [K03043; EC 2.7.7.6]
* rpoC (Ldb0387): DNA-directed RNA polymerase beta' chain [K03046; EC 2.7.7.6]
* rpoA (Ldb0422): DNA-directed RNA polymerase, alpha chain [K03040; EC 2.7.7.6]
* rpoZ (Ldb1414): DNA-directed RNA polymerase, omega chain [K03060; EC 2.7.7.6]
* rpoE (Ldb0353): DNA-directed RNA polymerase, delta subunit [K03048]

The pathway described above: RNA polymerase - Lactobacillus delbrueckii subsp. bulgaricus ATCC 11842
KEGG pathway ldb03020
Class: Genetic Information Processing > Transcription
